Pathway: Fructose and mannose metabolism - Mycoplasmoides gallisepticum NC96_1596-4-2P
KEGG pathway mgnc00051
Organism: Mycoplasmoides gallisepticum NC96_1596-4-2P (Prokaryotes > Bacteria > Mycoplasmatota > Mycoplasmoides)
Projected from a reference pathway through KEGG orthologs, so not all of it need apply to this organism.
Only part of this genome's gene assignments is listed here.
Class: Metabolism > Carbohydrate metabolism

[GDP-Man biosynthesis, Fru-6P => GDP-Man (module M01000, partly present)]
1. D-Fructose 6-phosphate <=> D-Mannose 6-phosphate. D-Mannose 6-phosphate <=> D-Fructose 6-phosphate (R00772, EC 5.3.1.8). Catalysed by mannose-6-phosphate isomerase: manA (HFMG96NCA_5266).
2. D-Mannose 6-phosphate <=> D-Mannose 1-phosphate (R01818, EC 5.4.2.8). Catalysed by phosphomannomutase: cpsG_manB (HFMG96NCA_4641).
3. D-Mannose 1-phosphate => GDP-mannose. Reaction R00885.

[Further reactions]
* D-Fructose 6-phosphate => D-Fructose 1,6-bisphosphate. ATP + D-Fructose 6-phosphate <=> ADP + D-Fructose 1,6-bisphosphate (R00756, EC 2.7.1.11). Catalysed by 6-phosphofructokinase 1: pfkA (HFMG96NCA_3762).
* D-Fructose 1,6-bisphosphate <=> D-Glyceraldehyde 3-phosphate. D-Fructose 1,6-bisphosphate <=> Glycerone phosphate + D-Glyceraldehyde 3-phosphate (R01068, EC 4.1.2.13). Catalysed by fructose-bisphosphate aldolase, class II: fba (HFMG96NCA_5225).
* D-Glyceraldehyde 3-phosphate <=> Glycerone phosphate (R01015, EC 5.3.1.1). Catalysed by triosephosphate isomerase (TIM): tpiA (HFMG96NCA_4631).
* D-Fructose 1-phosphate <=> Glycerone phosphate + D-Glyceraldehyde (R02568, EC 4.1.2.13). Catalysed by fructose-bisphosphate aldolase, class II: fba.
* D-Fructose => D-Fructose 1-phosphate. Protein N(pi)-phospho-L-histidine + D-Fructose <=> Protein histidine + D-Fructose 1-phosphate (R03232, EC 2.7.1.202). Catalysed by fructose PTS system EIIBC or EIIC component: fruA (HFMG96NCA_5253).
* D-Allose 6-phosphate <=> D-Allulose 6-phosphate (R09030, EC 5.3.1.6). Catalysed by ribose 5-phosphate isomerase B: rpiB (HFMG96NCA_1049).
